# Biosynthesis of amino acids - Rhizobium esperanzae
KEGG pathway rez01230
Organism: Rhizobium esperanzae (Prokaryotes > Bacteria > Alphaproteobacteria > Rhizobium)
Derived from the reference map by orthology, which does not show that the pathway is active here.
Class: Pathway map

[Valine/isoleucine biosynthesis, pyruvate => valine / 2-oxobutanoate => isoleucine (module M00019, complete in this genome)]
(1) Pyruvate => (S)-2-Acetolactate. (S)-2-Acetolactate + CO2 <=> 2 Pyruvate (R00226, EC 2.2.1.6). Catalysed by acetolactate synthase I/II/III large subunit: AMJ99_CH00242, ilvI (AMJ99_CH02950), AMJ99_CH03046, AMJ99_PD00366, AMJ99_PD00635; acetolactate synthase I/III small subunit: ilvH (AMJ99_CH02949).
(2) (S)-2-Acetolactate <=> 3-Hydroxy-3-methyl-2-oxobutanoic acid (R05071, EC 1.1.1.86). Catalysed by ketol-acid reductoisomerase: ilvC (AMJ99_CH02905).
(3) 3-Hydroxy-3-methyl-2-oxobutanoic acid => (R)-2,3-Dihydroxy-3-methylbutanoate. (R)-2,3-Dihydroxy-3-methylbutanoate + NADP+ <=> 3-Hydroxy-3-methyl-2-oxobutanoic acid + NADPH + H+ (R04440, EC 1.1.1.86). Catalysed by ketol-acid reductoisomerase: ilvC.
- Alternative to steps 2-3: (S)-2-Acetolactate => (R)-2,3-Dihydroxy-3-methylbutanoate. (R)-2,3-Dihydroxy-3-methylbutanoate + NADP+ <=> (S)-2-Acetolactate + NADPH + H+ (R04439, EC 1.1.1.86). Catalysed by ketol-acid reductoisomerase: ilvC.
(4) (R)-2,3-Dihydroxy-3-methylbutanoate => 3-Methyl-2-oxobutanoic acid. (R)-2,3-Dihydroxy-3-methylbutanoate <=> 3-Methyl-2-oxobutanoic acid + H2O (R04441, EC 4.2.1.9). Catalysed by dihydroxy-acid dehydratase: ilvD-1 (AMJ99_CH01822).
(5) 3-Methyl-2-oxobutanoic acid <=> L-Valine. L-Valine + 2-Oxoglutarate <=> 3-Methyl-2-oxobutanoic acid + L-Glutamate (R01214, EC 2.6.1.42). Catalysed by branched-chain amino acid aminotransferase: AMJ99_CH01309, ilvE (AMJ99_CH02891).
(6) New starting compound: 2-Oxobutanoate => (S)-2-Aceto-2-hydroxybutanoate. Pyruvate + 2-Oxobutanoate <=> (S)-2-Aceto-2-hydroxybutanoate + CO2 (R08648, EC 2.2.1.6). Catalysed by acetolactate synthase I/II/III large subunit: AMJ99_CH00242, ilvI, AMJ99_CH03046, AMJ99_PD00366, AMJ99_PD00635; acetolactate synthase I/III small subunit: ilvH.
(7) (S)-2-Aceto-2-hydroxybutanoate <=> (R)-3-Hydroxy-3-methyl-2-oxopentanoate (R05069, EC 1.1.1.86). Catalysed by ketol-acid reductoisomerase: ilvC.
(8) (R)-3-Hydroxy-3-methyl-2-oxopentanoate => (R)-2,3-Dihydroxy-3-methylpentanoate. (R)-2,3-Dihydroxy-3-methylpentanoate + NADP+ <=> (R)-3-Hydroxy-3-methyl-2-oxopentanoate + NADPH + H+ (R05068, EC 1.1.1.86). Catalysed by ketol-acid reductoisomerase: ilvC.
(9) (R)-2,3-Dihydroxy-3-methylpentanoate => (S)-3-Methyl-2-oxopentanoic acid. (R)-2,3-Dihydroxy-3-methylpentanoate <=> (S)-3-Methyl-2-oxopentanoic acid + H2O (R05070, EC 4.2.1.9). Catalysed by dihydroxy-acid dehydratase: ilvD-1.
(10) (S)-3-Methyl-2-oxopentanoic acid <=> L-Isoleucine. L-Isoleucine + 2-Oxoglutarate <=> (S)-3-Methyl-2-oxopentanoic acid + L-Glutamate (R02199, EC 2.6.1.42). Catalysed by branched-chain amino acid aminotransferase: AMJ99_CH01309, ilvE.

[Lysine biosynthesis, succinyl-DAP pathway, aspartate => lysine (module M00016, complete in this genome)]
(1) L-Aspartate => 4-Phospho-L-aspartate. ATP + L-Aspartate <=> ADP + 4-Phospho-L-aspartate (R00480, EC 2.7.2.4). Catalysed by aspartate kinase: lysC (AMJ99_CH04030).
(2) 4-Phospho-L-aspartate => L-Aspartate 4-semialdehyde. L-Aspartate 4-semialdehyde + Orthophosphate + NADP+ <=> 4-Phospho-L-aspartate + NADPH + H+ (R02291, EC 1.2.1.11). Catalysed by aspartate-semialdehyde dehydrogenase: asd (AMJ99_CH04383).
(3) L-Aspartate 4-semialdehyde => (2S,4S)-4-Hydroxy-2,3,4,5-tetrahydrodipicolinate. L-Aspartate 4-semialdehyde + Pyruvate <=> (2S,4S)-4-Hydroxy-2,3,4,5-tetrahydrodipicolinate + H2O (R10147, EC 4.3.3.7). Catalysed by 4-hydroxy-tetrahydrodipicolinate synthase: AMJ99_CH00640, dapA-1 (AMJ99_CH01501), dapA-2 (AMJ99_CH02953), AMJ99_CH03354, AMJ99_CH04155, AMJ99_PD00103, AMJ99_PD00144, AMJ99_PD00324, AMJ99_PD00474.
(4) (2S,4S)-4-Hydroxy-2,3,4,5-tetrahydrodipicolinate => 2,3,4,5-Tetrahydrodipicolinate. 2,3,4,5-Tetrahydrodipicolinate + NAD+ + H2O <=> (2S,4S)-4-Hydroxy-2,3,4,5-tetrahydrodipicolinate + NADH + H+ (R04198, EC 1.17.1.8). Catalysed by 4-hydroxy-tetrahydrodipicolinate reductase: dapB (AMJ99_CH00176). Alternatively: 2,3,4,5-Tetrahydrodipicolinate + NADP+ + H2O <=> (2S,4S)-4-Hydroxy-2,3,4,5-tetrahydrodipicolinate + NADPH + H+ (R04199, EC 1.17.1.8). Catalysed by 4-hydroxy-tetrahydrodipicolinate reductase: dapB.
(5) 2,3,4,5-Tetrahydrodipicolinate => N-Succinyl-2-L-amino-6-oxoheptanedioate. Succinyl-CoA + 2,3,4,5-Tetrahydrodipicolinate + H2O <=> CoA + N-Succinyl-2-L-amino-6-oxoheptanedioate (R04365, EC 2.3.1.117). Catalysed by 2,3,4,5-tetrahydropyridine-2,6-dicarboxylate N-succinyltransferase: dapD (AMJ99_CH00437).
(6) N-Succinyl-2-L-amino-6-oxoheptanedioate => N-Succinyl-LL-2,6-diaminoheptanedioate. N-Succinyl-LL-2,6-diaminoheptanedioate + 2-Oxoglutarate <=> N-Succinyl-2-L-amino-6-oxoheptanedioate + L-Glutamate (R04475, EC 2.6.1.17). Catalysed by acetylornithine/N-succinyldiaminopimelate aminotransferase: argD (AMJ99_CH00529).
(7) N-Succinyl-LL-2,6-diaminoheptanedioate => LL-2,6-Diaminoheptanedioate. N-Succinyl-LL-2,6-diaminoheptanedioate + H2O <=> Succinate + LL-2,6-Diaminoheptanedioate (R02734, EC 3.5.1.18). Catalysed by succinyl-diaminopimelate desuccinylase: dapE (AMJ99_CH00436).
(8) LL-2,6-Diaminoheptanedioate <=> meso-2,6-Diaminoheptanedioate (R02735, EC 5.1.1.7). Catalysed by diaminopimelate epimerase: dapF-1 (AMJ99_CH04231), dapF-2 (AMJ99_PB00070).
(9) meso-2,6-Diaminoheptanedioate => L-Lysine. meso-2,6-Diaminoheptanedioate <=> L-Lysine + CO2 (R00451, EC 4.1.1.20). Catalysed by diaminopimelate decarboxylase: lysA (AMJ99_CH04072).

[Histidine biosynthesis, PRPP => histidine (module M00026, complete in this genome)]
(1) 5-Phospho-alpha-D-ribose 1-diphosphate => 1-(5-Phospho-D-ribosyl)-ATP. 1-(5-Phospho-D-ribosyl)-ATP + Diphosphate <=> ATP + 5-Phospho-alpha-D-ribose 1-diphosphate (R01071, EC 2.4.2.17). Catalysed by ATP phosphoribosyltransferase: hisG (AMJ99_CH00843); ATP phosphoribosyltransferase regulatory subunit: hisZ (AMJ99_CH00842).
(2) 1-(5-Phospho-D-ribosyl)-ATP => Phosphoribosyl-AMP. 1-(5-Phospho-D-ribosyl)-ATP + H2O <=> Phosphoribosyl-AMP + Diphosphate (R04035, EC 3.6.1.31). Catalysed by phosphoribosyl-ATP pyrophosphohydrolase: hisE (AMJ99_CH00041).
(3) Phosphoribosyl-AMP => 5-(5-Phospho-D-ribosylaminoformimino)-1-(5-phosphoribosyl)-imidazole-4-carboxamide. Phosphoribosyl-AMP + H2O <=> 5-(5-Phospho-D-ribosylaminoformimino)-1-(5-phosphoribosyl)-imidazole-4-carboxamide (R04037, EC 3.5.4.19). Catalysed by phosphoribosyl-AMP cyclohydrolase: hisI (AMJ99_CH02332).
(4) 5-(5-Phospho-D-ribosylaminoformimino)-1-(5-phosphoribosyl)-imidazole-4-carboxamide <=> N-(5'-Phospho-D-1'-ribulosylformimino)-5-amino-1-(5''-phospho-D-ribosyl)-4-imidazolecarboxamide (R04640, EC 5.3.1.16). Catalysed by phosphoribosylformimino-5-aminoimidazole carboxamide ribotide isomerase: hisA (AMJ99_CH00043).
(5) N-(5'-Phospho-D-1'-ribulosylformimino)-5-amino-1-(5''-phospho-D-ribosyl)-4-imidazolecarboxamide => D-erythro-1-(Imidazol-4-yl)glycerol 3-phosphate. N-(5'-Phospho-D-1'-ribulosylformimino)-5-amino-1-(5''-phospho-D-ribosyl)-4-imidazolecarboxamide + L-Glutamine <=> D-erythro-1-(Imidazol-4-yl)glycerol 3-phosphate + 1-(5'-Phosphoribosyl)-5-amino-4-imidazolecarboxamide + L-Glutamate (R04558, EC 4.3.2.10). Catalysed by imidazole glycerol-phosphate synthase subunit HisF: hisF (AMJ99_CH00042); imidazole glycerol-phosphate synthase subunit HisH: hisH (AMJ99_CH00046).
(6) D-erythro-1-(Imidazol-4-yl)glycerol 3-phosphate => 3-(Imidazol-4-yl)-2-oxopropyl phosphate. D-erythro-1-(Imidazol-4-yl)glycerol 3-phosphate <=> 3-(Imidazol-4-yl)-2-oxopropyl phosphate + H2O (R03457, EC 4.2.1.19). Catalysed by imidazoleglycerol-phosphate dehydratase: hisB (AMJ99_CH00048).
(7) 3-(Imidazol-4-yl)-2-oxopropyl phosphate => L-Histidinol phosphate. L-Histidinol phosphate + 2-Oxoglutarate <=> 3-(Imidazol-4-yl)-2-oxopropyl phosphate + L-Glutamate (R03243, EC 2.6.1.9). Catalysed by histidinol-phosphate aminotransferase: AMJ99_CH01449, hisC-1 (AMJ99_CH04085), hisC-2 (AMJ99_CH04288), hisC-3 (AMJ99_PB00280).
(8) L-Histidinol phosphate => L-Histidinol. L-Histidinol phosphate + H2O <=> L-Histidinol + Orthophosphate (R03013, EC 3.1.3.15). Catalysed by histidinol-phosphatase: AMJ99_CH03849.
(9) L-Histidinol => L-Histidinal. L-Histidinol + NAD+ <=> L-Histidinal + NADH + H+ (R03012, EC 1.1.1.23). Catalysed by histidinol dehydrogenase: hisD (AMJ99_CH00613).
(10) L-Histidinal => L-Histidine. L-Histidinal + H2O + NAD+ <=> L-Histidine + NADH + H+ (R01163, EC 1.1.1.23). Catalysed by histidinol dehydrogenase: hisD.

[Shikimate pathway, phosphoenolpyruvate + erythrose-4P => chorismate (module M00022, complete in this genome)]
(1) Phosphoenolpyruvate + D-Erythrose 4-phosphate => 2-Dehydro-3-deoxy-D-arabino-heptonate 7-phosphate. Phosphoenolpyruvate + D-Erythrose 4-phosphate + H2O <=> 2-Dehydro-3-deoxy-D-arabino-heptonate 7-phosphate + Orthophosphate (R01826, EC 2.5.1.54). Catalysed by 3-deoxy-7-phosphoheptulonate synthase: aroG (AMJ99_CH02499), AMJ99_CH02505.
(2) 2-Dehydro-3-deoxy-D-arabino-heptonate 7-phosphate => 3-Dehydroquinate. 2-Dehydro-3-deoxy-D-arabino-heptonate 7-phosphate <=> 3-Dehydroquinate + Orthophosphate (R03083, EC 4.2.3.4). Catalysed by 3-dehydroquinate synthase: aroB (AMJ99_CH04099).
(3) 3-Dehydroquinate => 3-Dehydroshikimate. 3-Dehydroquinate <=> 3-Dehydroshikimate + H2O (R03084, EC 4.2.1.10). Catalysed by 3-dehydroquinate dehydratase II: aroQ-1 (AMJ99_CH02005), aroQ-2 (AMJ99_CH02422).
(4) 3-Dehydroshikimate => Shikimate. Shikimate + NADP+ <=> 3-Dehydroshikimate + NADPH + H+ (R02413, EC 1.1.1.25). Catalysed by shikimate dehydrogenase: aroE-1 (AMJ99_CH00003).
(5) Shikimate => Shikimate 3-phosphate. ATP + Shikimate <=> ADP + Shikimate 3-phosphate (R02412, EC 2.7.1.71). Catalysed by shikimate kinase: aroK (AMJ99_CH04100).
(6) Shikimate 3-phosphate => 5-O-(1-Carboxyvinyl)-3-phosphoshikimate. Phosphoenolpyruvate + Shikimate 3-phosphate <=> Orthophosphate + 5-O-(1-Carboxyvinyl)-3-phosphoshikimate (R03460, EC 2.5.1.19). Catalysed by 3-phosphoshikimate 1-carboxyvinyltransferase: aroA (AMJ99_CH00902).
(7) 5-O-(1-Carboxyvinyl)-3-phosphoshikimate => Chorismate. 5-O-(1-Carboxyvinyl)-3-phosphoshikimate <=> Chorismate + Orthophosphate (R01714, EC 4.2.3.5). Catalysed by chorismate synthase: aroC (AMJ99_CH00951).

[Tryptophan biosynthesis, chorismate => tryptophan (module M00023, complete in this genome)]
(1) Chorismate => Anthranilate. Chorismate + Ammonia <=> Anthranilate + Pyruvate + H2O (R00985, EC 4.1.3.27). Catalysed by anthranilate synthase: trpE(G) (AMJ99_CH03279). Alternatively: Chorismate + L-Glutamine <=> Anthranilate + Pyruvate + L-Glutamate (R00986, EC 4.1.3.27). Catalysed by anthranilate synthase: trpE(G).
(2) Anthranilate => N-(5-Phospho-D-ribosyl)anthranilate. N-(5-Phospho-D-ribosyl)anthranilate + Diphosphate <=> Anthranilate + 5-Phospho-alpha-D-ribose 1-diphosphate (R01073, EC 2.4.2.18). Catalysed by anthranilate phosphoribosyltransferase: trpD (AMJ99_CH02303).
(3) N-(5-Phospho-D-ribosyl)anthranilate <=> 1-(2-Carboxyphenylamino)-1-deoxy-D-ribulose 5-phosphate (R03509, EC 5.3.1.24). Catalysed by phosphoribosylanthranilate isomerase: trpF (AMJ99_CH00020).
(4) 1-(2-Carboxyphenylamino)-1-deoxy-D-ribulose 5-phosphate => Indoleglycerol phosphate. 1-(2-Carboxyphenylamino)-1-deoxy-D-ribulose 5-phosphate <=> Indoleglycerol phosphate + CO2 + H2O (R03508, EC 4.1.1.48). Catalysed by indole-3-glycerol phosphate synthase: trpC (AMJ99_CH02304).
(5) Indoleglycerol phosphate => L-Tryptophan. L-Serine + Indoleglycerol phosphate <=> L-Tryptophan + D-Glyceraldehyde 3-phosphate + H2O (R02722, EC 4.2.1.20). Catalysed by tryptophan synthase alpha chain: trpA (AMJ99_CH00022); tryptophan synthase beta chain: trpB (AMJ99_CH00021).

[Ornithine biosynthesis, glutamate => ornithine (module M00028, complete in this genome)]
(1) L-Glutamate => N-Acetyl-L-glutamate. Acetyl-CoA + L-Glutamate <=> CoA + N-Acetyl-L-glutamate (R00259, EC 2.3.1.1). Catalysed by glutamate N-acetyltransferase / amino-acid N-acetyltransferase: argJ (AMJ99_CH04041).
(2) N-Acetyl-L-glutamate => N-Acetyl-L-glutamate 5-phosphate. ATP + N-Acetyl-L-glutamate <=> ADP + N-Acetyl-L-glutamate 5-phosphate (R02649, EC 2.7.2.8). Catalysed by acetylglutamate kinase: argB (AMJ99_CH00446).
(3) N-Acetyl-L-glutamate 5-phosphate => N-Acetyl-L-glutamate 5-semialdehyde. N-Acetyl-L-glutamate 5-semialdehyde + Orthophosphate + NADP+ <=> N-Acetyl-L-glutamate 5-phosphate + NADPH + H+ (R03443, EC 1.2.1.38). Catalysed by N-acetyl-gamma-glutamyl-phosphate reductase: argC (AMJ99_CH01676).
(4) N-Acetyl-L-glutamate 5-semialdehyde => N-Acetylornithine. N-Acetylornithine + 2-Oxoglutarate <=> N-Acetyl-L-glutamate 5-semialdehyde + L-Glutamate (R02283, EC 2.6.1.11). Catalysed by acetylornithine/N-succinyldiaminopimelate aminotransferase: argD.
(5) N-Acetylornithine => L-Ornithine. N-Acetylornithine + H2O <=> Acetate + L-Ornithine (R00669, EC 3.5.1.16). Catalysed by acetylornithine deacetylase: argE (AMJ99_PD00434). Alternatively: N-Acetylornithine + L-Glutamate <=> L-Ornithine + N-Acetyl-L-glutamate (R02282, EC 2.3.1.35). Catalysed by glutamate N-acetyltransferase / amino-acid N-acetyltransferase: argJ.

[Glycolysis, core module involving three-carbon compounds (module M00002, complete in this genome)]
(1) Glycerone phosphate <=> D-Glyceraldehyde 3-phosphate. D-Glyceraldehyde 3-phosphate <=> Glycerone phosphate (R01015, EC 5.3.1.1). Catalysed by triosephosphate isomerase (TIM): tpiA-1 (AMJ99_CH02316).
(2) D-Glyceraldehyde 3-phosphate <=> 3-Phospho-D-glyceroyl phosphate. D-Glyceraldehyde 3-phosphate + Orthophosphate + NAD+ <=> 3-Phospho-D-glyceroyl phosphate + NADH + H+ (R01061, EC 1.2.1.12). Catalysed by glyceraldehyde 3-phosphate dehydrogenase (phosphorylating): gap (AMJ99_CH03769).
(3) 3-Phospho-D-glyceroyl phosphate <=> 3-Phospho-D-glycerate. ATP + 3-Phospho-D-glycerate <=> ADP + 3-Phospho-D-glyceroyl phosphate (R01512, EC 2.7.2.3). Catalysed by phosphoglycerate kinase: pgk (AMJ99_CH03773).
(4) 3-Phospho-D-glycerate <=> 2-Phospho-D-glycerate. 2-Phospho-D-glycerate <=> 3-Phospho-D-glycerate (R01518, EC 5.4.2.11). Catalysed by 2,3-bisphosphoglycerate-dependent phosphoglycerate mutase: gpmA-1 (AMJ99_CH00175), AMJ99_CH02488, gpmA-2 (AMJ99_PB00156).
(5) 2-Phospho-D-glycerate <=> Phosphoenolpyruvate. 2-Phospho-D-glycerate <=> Phosphoenolpyruvate + H2O (R00658, EC 4.2.1.11). Catalysed by enolase 1/2/3: eno (AMJ99_CH02072).
(6) Phosphoenolpyruvate => Pyruvate. ATP + Pyruvate <=> ADP + Phosphoenolpyruvate (R00200, EC 2.7.1.40). Catalysed by pyruvate kinase: AMJ99_CH03819.

[Threonine biosynthesis, aspartate => homoserine => threonine (module M00018, complete in this genome)]
(1) L-Aspartate => 4-Phospho-L-aspartate. Reaction R00480 (lysC), as in step 1 of module M00016.
(2) 4-Phospho-L-aspartate => L-Aspartate 4-semialdehyde. Reaction R02291 (asd), as in step 2 of module M00016.
(3) L-Aspartate 4-semialdehyde => L-Homoserine. L-Homoserine + NAD+ <=> L-Aspartate 4-semialdehyde + NADH + H+ (R01773, EC 1.1.1.3). Catalysed by homoserine dehydrogenase: hom (AMJ99_CH02012). Alternatively: L-Homoserine + NADP+ <=> L-Aspartate 4-semialdehyde + NADPH + H+ (R01775, EC 1.1.1.3). Catalysed by homoserine dehydrogenase: hom.
(4) L-Homoserine => O-Phospho-L-homoserine. ATP + L-Homoserine <=> ADP + O-Phospho-L-homoserine (R01771, EC 2.7.1.39). Catalysed by homoserine kinase type II: thrB (AMJ99_CH00980).
(5) O-Phospho-L-homoserine => L-Threonine. O-Phospho-L-homoserine + H2O <=> L-Threonine + Orthophosphate (R01466, EC 4.2.3.1). Catalysed by threonine synthase: thrC (AMJ99_CH00998).

[Pentose phosphate pathway, non-oxidative phase, fructose-6P => ribose-5P (module M00007, complete in this genome)]
(1) D-Fructose 6-phosphate + D-Glyceraldehyde 3-phosphate <=> D-Erythrose 4-phosphate + D-Xylulose 5-phosphate (R01067, EC 2.2.1.1). Catalysed by transketolase: AMJ99_CH02530, AMJ99_CH02531, cbbT (AMJ99_CH03768).
(2) D-Erythrose 4-phosphate + D-Fructose 6-phosphate <=> Sedoheptulose 7-phosphate + D-Glyceraldehyde 3-phosphate. Sedoheptulose 7-phosphate + D-Glyceraldehyde 3-phosphate <=> D-Erythrose 4-phosphate + D-Fructose 6-phosphate (R08575, EC 2.2.1.2). Catalysed by transaldolase: tal (AMJ99_CH03956).
(3) Sedoheptulose 7-phosphate + D-Glyceraldehyde 3-phosphate <=> D-Ribose 5-phosphate + D-Xylulose 5-phosphate (R01641, EC 2.2.1.1). Catalysed by transketolase: AMJ99_CH02530, AMJ99_CH02531, cbbT.
(4) D-Xylulose 5-phosphate <=> D-Ribulose 5-phosphate. D-Ribulose 5-phosphate <=> D-Xylulose 5-phosphate (R01529, EC 5.1.3.1). Catalysed by ribulose-phosphate 3-epimerase: rpe (AMJ99_CH02402).
(5) D-Ribulose 5-phosphate <=> D-Ribose 5-phosphate. D-Ribose 5-phosphate <=> D-Ribulose 5-phosphate (R01056, EC 5.3.1.6). Catalysed by ribose 5-phosphate isomerase A: rpiA (AMJ99_CH02511).

[Serine biosynthesis, glycerate-3P => serine (module M00020, complete in this genome)]
(1) 3-Phospho-D-glycerate <=> 3-Phosphonooxypyruvate. 3-Phospho-D-glycerate + NAD+ <=> 3-Phosphonooxypyruvate + NADH + H+ (R01513, EC 1.1.1.95). Catalysed by D-3-phosphoglycerate dehydrogenase / 2-oxoglutarate reductase: serA (AMJ99_CH03723).
(2) 3-Phosphonooxypyruvate <=> O-Phospho-L-serine. O-Phospho-L-serine + 2-Oxoglutarate <=> 3-Phosphonooxypyruvate + L-Glutamate (R04173, EC 2.6.1.52). Catalysed by phosphoserine aminotransferase: serC (AMJ99_CH03724).
(3) O-Phospho-L-serine => L-Serine. O-Phospho-L-serine + H2O <=> L-Serine + Orthophosphate (R00582, EC 3.1.3.3). Catalysed by phosphoserine phosphatase: AMJ99_CH02957.

[Phenylalanine biosynthesis, chorismate => phenylpyruvate => phenylalanine (module M00024, complete in this genome)]
(1) Chorismate <=> Prephenate (R01715, EC 5.4.99.5). Catalysed by chorismate mutase: AMJ99_CH04234.
(2) Prephenate => Phenylpyruvate. Prephenate <=> Phenylpyruvate + H2O + CO2 (R01373, EC 4.2.1.51). Catalysed by prephenate dehydratase: AMJ99_CH00136.
(3) Phenylpyruvate => L-Phenylalanine. L-Phenylalanine + 2-Oxoglutarate <=> Phenylpyruvate + L-Glutamate (R00694, EC 2.6.1.1, 2.6.1.57, 2.6.1.9). Catalysed by aspartate aminotransferase: AMJ99_CH02109, aatA-1 (AMJ99_CH03204), aatA-2 (AMJ99_PA00254); histidinol-phosphate aminotransferase: AMJ99_CH01449, hisC-1, hisC-2, hisC-3; aromatic-amino-acid transaminase: AMJ99_PD00365.

[Tyrosine biosynthesis, chorismate => arogenate => tyrosine (module M00040, complete in this genome)]
(1) Chorismate => Prephenate. Reaction R01715 (AMJ99_CH04234), as in step 1 of module M00024.
(2) Prephenate => L-Arogenate. Oxaloacetate + L-Arogenate <=> L-Aspartate + Prephenate (R01731, EC 2.6.1.57). Catalysed by aromatic-amino-acid transaminase: AMJ99_PD00365.
(3) L-Arogenate => L-Tyrosine. L-Arogenate + NAD+ <=> L-Tyrosine + CO2 + NADH + H+ (R00732, EC 1.3.1.43). Catalysed by cyclohexadieny/prephenate dehydrogenase: tyrC (AMJ99_CH04084).

[Citrate cycle, first carbon oxidation, oxaloacetate => 2-oxoglutarate (module M00010, complete in this genome)]
(1) Oxaloacetate + Acetyl-CoA => Citrate. Citrate + CoA <=> Acetyl-CoA + H2O + Oxaloacetate (R00351, EC 2.3.3.1). Catalysed by citrate synthase: gltA (AMJ99_CH02066), AMJ99_CH02312, citA (AMJ99_CH02313).
(2) Citrate => Isocitrate. Citrate <=> cis-Aconitate + H2O (R01325, EC 4.2.1.3). Catalysed by aconitate hydratase: acnA (AMJ99_CH04220). Then: Isocitrate <=> cis-Aconitate + H2O (R01900, EC 4.2.1.3). Catalysed by aconitate hydratase: acnA. Alternatively: Citrate <=> Isocitrate (R01324, EC 4.2.1.3). Catalysed by aconitate hydratase: acnA.
(3) Isocitrate => 2-Oxoglutarate. Isocitrate + NADP+ <=> Oxalosuccinate + NADPH + H+ (R01899, EC 1.1.1.42). Catalysed by isocitrate dehydrogenase: icd (AMJ99_CH02452). Then: Oxalosuccinate <=> 2-Oxoglutarate + CO2 (R00268, EC 1.1.1.42). Catalysed by isocitrate dehydrogenase: icd. Alternatively: Isocitrate + NADP+ <=> 2-Oxoglutarate + CO2 + NADPH + H+ (R00267, EC 1.1.1.42). Catalysed by isocitrate dehydrogenase: icd.

[Proline biosynthesis, glutamate => proline (module M00015, complete in this genome)]
(1) L-Glutamate => L-Glutamyl 5-phosphate. ATP + L-Glutamate <=> ADP + L-Glutamyl 5-phosphate (R00239, EC 2.7.2.11). Catalysed by glutamate 5-kinase: proB (AMJ99_CH04351).
(2) L-Glutamyl 5-phosphate => L-Glutamate 5-semialdehyde. L-Glutamate 5-semialdehyde + Orthophosphate + NADP+ <=> L-Glutamyl 5-phosphate + NADPH + H+ (R03313, EC 1.2.1.41). Catalysed by glutamate-5-semialdehyde dehydrogenase: proA (AMJ99_CH04352).
(3) L-Glutamate 5-semialdehyde => (S)-1-Pyrroline-5-carboxylate. L-Glutamate 5-semialdehyde <=> (S)-1-Pyrroline-5-carboxylate + H2O (R03314). Non-enzymatic.
(4) (S)-1-Pyrroline-5-carboxylate => L-Proline. L-Proline + NADP+ <=> (S)-1-Pyrroline-5-carboxylate + NADPH + H+ (R01251, EC 1.5.1.2). Catalysed by pyrroline-5-carboxylate reductase: proC (AMJ99_CH03222), AMJ99_PD00509.

[Arginine biosynthesis, ornithine => arginine (module M00844, complete in this genome)]
(1) Carbamoyl phosphate + L-Ornithine => L-Citrulline. Carbamoyl phosphate + L-Ornithine <=> Orthophosphate + L-Citrulline (R01398, EC 2.1.3.3). Catalysed by ornithine carbamoyltransferase: argF (AMJ99_CH00530), AMJ99_CH02151.
(2) L-Citrulline + L-Aspartate => N-(L-Arginino)succinate. ATP + L-Citrulline + L-Aspartate <=> AMP + Diphosphate + N-(L-Arginino)succinate (R01954, EC 6.3.4.5). Catalysed by argininosuccinate synthase: argG-1 (AMJ99_CH02744), argG-2 (AMJ99_CH04200).
(3) N-(L-Arginino)succinate => L-Arginine + Fumarate. N-(L-Arginino)succinate <=> Fumarate + L-Arginine (R01086, EC 4.3.2.1). Catalysed by argininosuccinate lyase: argH (AMJ99_CH04070).

[Cysteine biosynthesis, serine => cysteine (module M00021, complete in this genome)]
(1) L-Serine => O-Acetyl-L-serine. L-Serine + Acetyl-CoA <=> O-Acetyl-L-serine + CoA (R00586, EC 2.3.1.30). Catalysed by serine O-acetyltransferase: cysE-1 (AMJ99_CH02038), cysE-2 (AMJ99_CH03908).
(2) O-Acetyl-L-serine + Hydrogen sulfide => L-Cysteine. O-Acetyl-L-serine + Hydrogen sulfide <=> L-Cysteine + Acetate (R00897, EC 2.5.1.47). Catalysed by cysteine synthase: cysK (AMJ99_CH00339), cysB (AMJ99_CH01903).

[Methionine biosynthesis, aspartate => homoserine => methionine (module M00017, partly present)]
(1) L-Aspartate => 4-Phospho-L-aspartate. Reaction R00480 (lysC), as in step 1 of module M00016.
(2) 4-Phospho-L-aspartate => L-Aspartate 4-semialdehyde. Reaction R02291 (asd), as in step 2 of module M00016.
(3) L-Aspartate 4-semialdehyde => L-Homoserine. Reaction R01773 (hom), as in step 3 of module M00018. Alternatively: Reaction R01775 (hom), as in step 3 of module M00018.
(4) L-Homoserine => O-Succinyl-L-homoserine. Succinyl-CoA + L-Homoserine <=> CoA + O-Succinyl-L-homoserine (R01777, EC 2.3.1.46). Catalysed by homoserine O-succinyltransferase/O-acetyltransferase: metA (AMJ99_CH04311).
(5) O-Succinyl-L-homoserine => L-Cystathionine. Reaction R03260. No gene is listed for this step.
(6) From the product of step 3: L-Homoserine => O-Phospho-L-homoserine. Reaction R01771 (thrB), as in step 4 of module M00018.
(7) O-Phospho-L-homoserine => L-Cystathionine. Reaction R13363. No gene is listed for this step.
(8) L-Cystathionine => L-Homocysteine. L-Cystathionine + H2O <=> L-Homocysteine + Ammonia + Pyruvate (R01286, EC 4.4.1.13). Catalysed by cysteine-S-conjugate beta-lyase: metC (AMJ99_CH02034); cysteine-S-conjugate beta-lyase: AMJ99_CH02097.
(9) L-Homocysteine => L-Methionine. 5-Methyltetrahydrofolate + L-Homocysteine <=> Tetrahydrofolate + L-Methionine (R00946, EC 2.1.1.13). Catalysed by 5-methyltetrahydrofolate--homocysteine methyltransferase: metH (AMJ99_CH03071).

[Tyrosine biosynthesis, chorismate => HPP => tyrosine (module M00025, partly present)]
(1) Chorismate => Prephenate. Reaction R01715 (AMJ99_CH04234), as in step 1 of module M00024.
(2) Prephenate => 3-(4-Hydroxyphenyl)pyruvate. Prephenate + NAD+ <=> 3-(4-Hydroxyphenyl)pyruvate + CO2 + NADH + H+ (R01728, EC 1.3.1.12). Catalysed by cyclohexadieny/prephenate dehydrogenase: tyrC.
(3) 3-(4-Hydroxyphenyl)pyruvate => L-Tyrosine. L-Tyrosine + 2-Oxoglutarate <=> 3-(4-Hydroxyphenyl)pyruvate + L-Glutamate (R00734, EC 2.6.1.1, 2.6.1.57, 2.6.1.9). Catalysed by aspartate aminotransferase: AMJ99_CH02109, aatA-1, aatA-2; histidinol-phosphate aminotransferase: AMJ99_CH01449, hisC-1, hisC-2, hisC-3; aromatic-amino-acid transaminase: AMJ99_PD00365.

[Isoleucine biosynthesis, pyruvate => 2-oxobutanoate (module M00535, partly present)]
(1) Pyruvate => (R)-2-Methylmalate. Reaction R07399. No gene is listed for this step.
(2) (R)-2-Methylmalate => 2-Methylmaleate. (R)-2-Methylmalate <=> 2-Methylmaleate + H2O (R03896, EC 4.2.1.35). Catalysed by 3-isopropylmalate/(R)-2-methylmalate dehydratase large subunit: leuC (AMJ99_CH04241); 3-isopropylmalate/(R)-2-methylmalate dehydratase small subunit: leuD (AMJ99_CH04374).
(3) 2-Methylmaleate => D-erythro-3-Methylmalate. 2-Methylmaleate + H2O <=> D-erythro-3-Methylmalate (R03898, EC 4.2.1.35). Catalysed by 3-isopropylmalate/(R)-2-methylmalate dehydratase large subunit: leuC; 3-isopropylmalate/(R)-2-methylmalate dehydratase small subunit: leuD.
(4) D-erythro-3-Methylmalate => 2-Oxobutanoate. 2-Oxobutanoate + CO2 + NADH + H+ <=> D-erythro-3-Methylmalate + NAD+ (R00994, EC 1.1.1.85). Catalysed by 3-isopropylmalate dehydrogenase: leuB (AMJ99_CH04376).

[Further reactions]
- N-Acetyl-L-citrulline => L-Citrulline. N-Acetyl-L-citrulline + H2O <=> Acetate + L-Citrulline (R09107, EC 3.5.1.16). Catalysed by acetylornithine deacetylase: argE.
- L-Threonine => 2-Oxobutanoate. L-Threonine <=> 2-Oxobutanoate + Ammonia (R00996, EC 4.3.1.19). Catalysed by threonine dehydratase: ilvA (AMJ99_CH01887), AMJ99_CH03814, eutB (AMJ99_PD00276), tdcB (AMJ99_PD00460); L-serine/L-threonine ammonia-lyase: AMJ99_CH04375.
- L-Methionine => S-Adenosyl-L-methionine. Orthophosphate + Diphosphate + S-Adenosyl-L-methionine <=> ATP + L-Methionine + H2O (R00177, EC 2.5.1.6). Catalysed by S-adenosylmethionine synthetase: metK (AMJ99_CH00386).
- S-Adenosyl-L-homocysteine => S-Ribosyl-L-homocysteine. S-Adenosyl-L-homocysteine + H2O <=> S-Ribosyl-L-homocysteine + Adenine (R00194, EC 3.2.2.9). Catalysed by adenosylhomocysteine nucleosidase: AMJ99_CH00310.
- L-Arginine => L-Ornithine + Urea. L-Arginine + H2O <=> L-Ornithine + Urea (R00551, EC 3.5.3.1). Catalysed by arginase: arcB (AMJ99_CH04128).
- D-Fructose 1,6-bisphosphate <=> D-Glyceraldehyde 3-phosphate. D-Fructose 1,6-bisphosphate <=> Glycerone phosphate + D-Glyceraldehyde 3-phosphate (R01068, EC 4.1.2.13). Catalysed by fructose-bisphosphate aldolase, class I: AMJ99_CH03774.
- L-Arogenate => L-Phenylalanine. L-Arogenate <=> L-Phenylalanine + H2O + CO2 (R00691, EC 4.2.1.51). Catalysed by prephenate dehydratase: AMJ99_CH00136.
- D-Ribose 5-phosphate => 5-Phospho-alpha-D-ribose 1-diphosphate. ATP + D-Ribose 5-phosphate <=> AMP + 5-Phospho-alpha-D-ribose 1-diphosphate (R01049, EC 2.7.6.1). Catalysed by ribose-phosphate pyrophosphokinase: prs (AMJ99_CH03231).
- Pyruvate => Oxaloacetate. ATP + Pyruvate + HCO3- <=> ADP + Orthophosphate + Oxaloacetate (R00344, EC 6.4.1.1). Catalysed by pyruvate carboxylase: pyc (AMJ99_CH04279).
- 3-Methyl-2-oxobutanoic acid => alpha-Isopropylmalate. alpha-Isopropylmalate + CoA <=> Acetyl-CoA + 3-Methyl-2-oxobutanoic acid + H2O (R01213, EC 2.3.3.13). Catalysed by 2-isopropylmalate synthase: AMJ99_CH01545, leuA (AMJ99_CH03272).
- alpha-Isopropylmalate => (2R,3S)-3-Isopropylmalate. (2R,3S)-3-Isopropylmalate <=> alpha-Isopropylmalate (R10170, EC 4.2.1.33). Catalysed by 3-isopropylmalate/(R)-2-methylmalate dehydratase large subunit: leuC; 3-isopropylmalate/(R)-2-methylmalate dehydratase small subunit: leuD.
- (2R,3S)-3-Isopropylmalate => 4-Methyl-2-oxopentanoate. (2R,3S)-3-Isopropylmalate + NAD+ <=> 4-Methyl-2-oxopentanoate + CO2 + NADH + H+ (R10052, EC 1.1.1.85). Catalysed by 3-isopropylmalate dehydrogenase: leuB.
- L-Aspartate <=> Oxaloacetate. L-Aspartate + 2-Oxoglutarate <=> Oxaloacetate + L-Glutamate (R00355, EC 2.6.1.1). Catalysed by aspartate aminotransferase: AMJ99_CH02109, aatA-1, aatA-2.
- L-Glutamate => L-Glutamine. ATP + L-Glutamate + Ammonia <=> ADP + Orthophosphate + L-Glutamine (R00253, EC 6.3.1.2). Catalysed by glutamine synthetase: AMJ99_CH00745, AMJ99_CH01432, glnA (AMJ99_CH02232), AMJ99_CH03054, glnII (AMJ99_CH03310).
- L-Glutamine => L-Glutamate. 2 L-Glutamate + NADP+ <=> L-Glutamine + 2-Oxoglutarate + NADPH + H+ (R00114, EC 1.4.1.13). Catalysed by glutamate synthase (NADPH) large chain: gltB (AMJ99_CH03843); glutamate synthase (NADPH) small chain: gltD (AMJ99_CH03842).
- L-Threonine <=> Glycine. L-Threonine <=> Glycine + Acetaldehyde (R00751, EC 4.1.2.48). Catalysed by threonine aldolase: ltaE (AMJ99_CH03844).
- Glycine <=> L-Serine. 5,10-Methylenetetrahydrofolate + Glycine + H2O <=> Tetrahydrofolate + L-Serine (R00945, EC 2.1.2.1). Catalysed by glycine hydroxymethyltransferase: glyA (AMJ99_CH01629).
- L-Serine => Pyruvate. L-Serine <=> Pyruvate + Ammonia (R00220, EC 4.3.1.17, 4.3.1.19). Catalysed by L-serine dehydratase: sdaA (AMJ99_CH02344); threonine dehydratase: ilvA, AMJ99_CH03814, eutB, tdcB; L-serine/L-threonine ammonia-lyase: AMJ99_CH04375.
- (S)-1-Pyrroline-5-carboxylate => L-Proline. L-Proline + NAD+ <=> (S)-1-Pyrroline-5-carboxylate + NADH + H+ (R01248, EC 1.5.1.2). Catalysed by pyrroline-5-carboxylate reductase: proC, AMJ99_PD00509.
- O-Phospho-L-serine => L-Cysteine. O-Phospho-L-serine + Hydrogen sulfide <=> L-Cysteine + Orthophosphate (R07274, EC 2.5.1.47). Catalysed by cysteine synthase: cysK, cysB.
- L-Phenylalanine => L-Tyrosine. Tetrahydrobiopterin + L-Phenylalanine + Oxygen <=> Dihydrobiopterin + L-Tyrosine + H2O (R01795, EC 1.14.16.1). Catalysed by phenylalanine-4-hydroxylase: phhA (AMJ99_CH01864).
- L-Histidinol => L-Histidine. L-Histidinol + 2 NAD+ + H2O <=> L-Histidine + 2 NADH + 2 H+ (R01158, EC 1.1.1.23). Catalysed by histidinol dehydrogenase: hisD.
- L-Leucine <=> 4-Methyl-2-oxopentanoate. L-Leucine + 2-Oxoglutarate <=> 4-Methyl-2-oxopentanoate + L-Glutamate (R01090, EC 2.6.1.42). Catalysed by branched-chain amino acid aminotransferase: AMJ99_CH01309, ilvE.

[Modules complete in this genome]
- Valine/isoleucine biosynthesis, pyruvate => valine / 2-oxobutanoate => isoleucine (M00019)
- Serine biosynthesis, glycerate-3P => serine (M00020)
- Cysteine biosynthesis, serine => cysteine (M00021)
- Shikimate pathway, phosphoenolpyruvate + erythrose-4P => chorismate (M00022)
- Tryptophan biosynthesis, chorismate => tryptophan (M00023)
- Phenylalanine biosynthesis, chorismate => phenylpyruvate => phenylalanine (M00024)
- Histidine biosynthesis, PRPP => histidine (M00026)
- Ornithine biosynthesis, glutamate => ornithine (M00028)
- Tyrosine biosynthesis, chorismate => arogenate => tyrosine (M00040)
- Citrate cycle, first carbon oxidation, oxaloacetate => 2-oxoglutarate (M00010)
- Glycolysis, core module involving three-carbon compounds (M00002)
- PRPP biosynthesis, ribose-5P => PRPP (M00005)
- Pentose phosphate pathway, non-oxidative phase, fructose-6P => ribose-5P (M00007)
- Proline biosynthesis, glutamate => proline (M00015)
- Lysine biosynthesis, succinyl-DAP pathway, aspartate => lysine (M00016)
- Threonine biosynthesis, aspartate => homoserine => threonine (M00018)
- Isoleucine biosynthesis, threonine => 2-oxobutanoate => isoleucine (M00570)
- Leucine biosynthesis, 2-oxoisovalerate => 2-oxoisocaproate (M00432)
- Arginine biosynthesis, ornithine => arginine (M00844)
